iSMUL-20150520-smul33 (euba/BacArena): other
Organism: an organism or community that the file does not name
5 reactions and 5 genes.

1. serine-type D-Ala-D-Ala carboxypeptidase EC-3.4.16.4
   3 H2O + 2 a peptidoglycan dimer (S. aureus) -> a peptidoglycan with D,D cross-link (S. aureus) + 4 D-alanine + H+ + di-trans,octa-cis-undecaprenyl diphosphate  (cytosol)
   Genes: SMUL_3206 or SMUL_2418

2. serine-type D-Ala-D-Ala carboxypeptidase EC-3.4.16.4
   3 H2O + 2 a peptidoglycan dimer (E. faeciums) -> a peptidoglycan with D,D cross-link (E. faecium) + 4 D-alanine + H+ + di-trans,octa-cis-undecaprenyl diphosphate  (cytosol)
   Genes: SMUL_3206 or SMUL_2418

3. dihydroorotate dehydrogenase (quinone) EC-1.3.5.2
   (S)-dihydroorotate + menaquinone-6 -> orotate + menaquinol-6  (cytosol)
   Genes: SMUL_1472

4. dihydroorotate dehydrogenase (quinone) EC-1.3.5.2
   (S)-dihydroorotate + menaquinone-6 -> orotate + menaquinol-6  (cytosol)
   Genes: SMUL_1472

5. nitrite reductase EC-1.7.2.2
   7 H+ [periplasm] + nitrite [periplasm] + 6 a reduced c-type cytochrome [cytosol] -> 6 an oxidized c-type cytochrome [cytosol] + ammonia [periplasm] + 2 H2O [periplasm]
   Genes: SMUL_0889 and SMUL_0890

Genes: SMUL_3206, SMUL_2418, SMUL_1472, SMUL_0889, SMUL_0890